CL_bin_20_pep (JianfengLiu1/Biohydrogen_GEMs_iMeta): Cofactor and Prosthetic Group Biosynthesis
Organism: an organism or community that the file does not name
49 reactions and 35 genes.
The model file names no subsystems; reactions are grouped by the subsystem or pathway that their identifiers have in BiGG, VMH, KEGG or MetaCyc, so a group may be only a fragment of its pathway.

1. Aspartate 1-decarboxylase (ASP1DC), EC 4.1.1.11, 4.1.1.15
   L-Aspartate + H+ -> Beta-Alanine + CO2  (cytosol)
   Genes: CL_bin_20_GM000840
   Rhea 19497, 19498; KEGG R00489; MetaNetX MNXR96077

2. Biotin synthase (BTS3r), EC 2.8.1.6
   Dethiobiotin + 2 Sulfur <-> Biotin + Hydrogen sulfide  (cytosol)
   Genes: CL_bin_20_GM000830
   MetaNetX MNXR138148

3. Dephospho-CoA kinase (DPCOAK), EC 2.7.1.24
   ATP + Dephospho-CoA -> ADP + Coenzyme A + H+  (cytosol)
   Genes: CL_bin_20_GM000695
   Rhea 18245, 18246; KEGG R00130; MetaNetX MNXR97762

4. Glutathione oxidoreductase (GTHOr), EC 1.8.1.7
   Oxidized glutathione + H+ + Nicotinamide adenine dinucleotide phosphate - reduced <-> 2 Reduced glutathione + Nicotinamide adenine dinucleotide phosphate  (cytosol)
   Genes: CL_bin_20_GM001411 or CL_bin_20_GM001671
   Rhea 11740, 11741; KEGG R00115; MetaNetX MNXR100098

5. GTP cyclohydrolase I (GTPCI), EC 3.5.4.16
   GTP + H2O -> 2-Amino-4-hydroxy-6-(erythro-1,2,3-trihydroxypropyl)dihydropteridine triphosphate + Formate + H+  (cytosol)
   Rhea 17473, 17474; KEGG R00424; MetaNetX MNXR100453

6. Dihydroneopterin triphosphate pyrophosphatase (DNTPPA), EC 3.6.1.67
   2-Amino-4-hydroxy-6-(erythro-1,2,3-trihydroxypropyl)dihydropteridine triphosphate + H2O -> Dihydroneopterin monophosphate + H+ + Diphosphate  (cytosol)
   Genes: CL_bin_20_GM001178 or CL_bin_20_GM001894
   Rhea 25302, 25303; KEGG R04638; MetaNetX MNXR97680

7. Dihydroneopterin monophosphate dephosphorylase (DNMPPA), EC 3.6.1.-
   Dihydroneopterin monophosphate + H2O -> Dihydroneopterin + Phosphate  (cytosol)
   Genes: CL_bin_20_GM001178 or CL_bin_20_GM001894
   Rhea 25306, 25307; KEGG R04621; MetaNetX MNXR126238

8. Dihydroneopterin aldolase reversible (DHNPA2r), EC 4.1.2.25
   Dihydroneopterin <-> 6-hydroxymethyl dihydropterin + Glycolaldehyde  (cytosol)
   Rhea 10540, 10541; KEGG R03504; MetaNetX MNXR125603

9. 6-hydroxymethyl-dihydropterin pyrophosphokinase (HPPK2), EC 2.7.6.3
   6-hydroxymethyl dihydropterin + ATP -> 6-hydroxymethyl-dihydropterin pyrophosphate + AMP + H+  (cytosol)
   Rhea 11412, 11413; KEGG R03503; MetaNetX MNXR100694

10. Dihydropteroate synthase (DHPS2), EC 2.5.1.15
   4-Aminobenzoate + 6-hydroxymethyl-dihydropterin pyrophosphate -> Dihydropteroate + Diphosphate  (cytosol)
   Genes: CL_bin_20_GM001653
   Rhea 19949, 19950; KEGG R03067; MetaNetX MNXR140085

11. Dihydrofolate synthase (DHFS), EC 6.3.2.12, 6.3.2.17
   ATP + Dihydropteroate + L-Glutamate -> ADP + 7,8-Dihydrofolate + H+ + Phosphate  (cytosol)
   Genes: CL_bin_20_GM000055
   Rhea 23584, 23585; KEGG R02237; MetaNetX MNXR140043

12. Dihydrofolate reductase (DHFR), EC 1.5.1.3
   7,8-Dihydrofolate + H+ + Nicotinamide adenine dinucleotide phosphate - reduced <-> Nicotinamide adenine dinucleotide phosphate + 5,6,7,8-Tetrahydrofolate  (cytosol)
   Rhea 15009, 15010; KEGG R00939; MetaNetX MNXR97401

13. Hydroxyethylthiazole kinase (HETZK), EC 2.7.1.50
   4-Methyl-5-(2-hydroxyethyl)-thiazole + ATP -> 4-Methyl-5-(2-phosphoethyl)-thiazole + ADP + H+  (cytosol)
   Genes: CL_bin_20_GM000186
   Rhea 24212, 24213; KEGG R04448; MetaNetX MNXR100611

14. Thiamine-phosphate diphosphorylase (TMPPP), EC 2.5.1.3
   2-Methyl-4-amino-5-hydroxymethylpyrimidine diphosphate + 4-Methyl-5-(2-phosphoethyl)-thiazole + H+ -> Diphosphate + Thiamin monophosphate  (cytosol)
   Genes: CL_bin_20_GM000187
   Rhea 22328, 22329; KEGG R03223; MetaNetX MNXR104908

15. Thiamine-phosphate kinase (TMPK), EC 2.7.4.16
   ATP + Thiamin monophosphate -> ADP + Thiamine diphosphate  (cytosol)
   Rhea 15913, 15914; KEGG R00617; MetaNetX MNXR104907

16. Hydroxymethylpyrimidine kinase (ATP) (HMPK1), EC 2.7.1.49
   4-Amino-5-hydroxymethyl-2-methylpyrimidine + ATP -> 4-Amino-2-methyl-5-phosphomethylpyrimidine + ADP + H+  (cytosol)
   Genes: CL_bin_20_GM000564
   MetaNetX MNXR143164

17. Phosphomethylpyrimidine kinase (PMPK), EC 2.7.4.7
   4-Amino-2-methyl-5-phosphomethylpyrimidine + ATP -> 2-Methyl-4-amino-5-hydroxymethylpyrimidine diphosphate + ADP  (cytosol)
   Genes: CL_bin_20_GM000564
   MetaNetX MNXR143305

18. Isopentenyl-diphosphate D-isomerase (IPDDI), EC 5.3.3.2
   Isopentenyl diphosphate <-> Dimethylallyl diphosphate  (cytosol)
   Rhea 23284, 23285; KEGG R01123; MetaNetX MNXR100796

19. Dimethylallyltranstransferase (DMATT), EC 2.5.1.1
   Dimethylallyl diphosphate + Isopentenyl diphosphate -> Geranyl diphosphate + Diphosphate  (cytosol)
   Genes: CL_bin_20_GM001005
   Rhea 22408, 22409; KEGG R01658; MetaNetX MNXR97512

20. Geranyltranstransferase (GRTT), EC 2.5.1.10
   Geranyl diphosphate + Isopentenyl diphosphate -> Farnesyl diphosphate + Diphosphate  (cytosol)
   Genes: CL_bin_20_GM000402 or CL_bin_20_GM000645 or CL_bin_20_GM001005
   Rhea 19361, 19362; KEGG R02003; MetaNetX MNXR99634

21. Octaprenyl pyrophosphate synthase (OCTDPS), EC 2.5.1.90
   Farnesyl diphosphate + 5 Isopentenyl diphosphate -> All-trans-Octaprenyl diphosphate + 5 Diphosphate  (cytosol)
   Rhea 27798, 27799; KEGG R09248; MetaNetX MNXR102153

22. Hydroxybenzoate octaprenyltransferase (HBZOPT), EC 2.5.1.39
   4-Hydroxybenzoate + All-trans-Octaprenyl diphosphate -> 3-Octaprenyl-4-hydroxybenzoate + Diphosphate  (cytosol)
   Rhea 27782, 27783; KEGG R05615; MetaNetX MNXR100566

23. Octaprenyl-hydroxybenzoate decarboxylase (OPHBDC), EC 4.1.1.98
   3-Octaprenyl-4-hydroxybenzoate + H+ -> 2-Octaprenylphenol + CO2  (cytosol)
   Genes: CL_bin_20_GM000044 or CL_bin_20_GM001422 or (CL_bin_20_GM000044 and CL_bin_20_GM001422)
   Rhea 27778, 27779; KEGG R04986; MetaNetX MNXR102201

24. 2-Octaprenylphenol hydroxylase (OPHHX)
   2-Octaprenylphenol + 0.5 O2 -> 2-Octaprenyl-6-hydroxyphenol  (cytosol)
   Genes: CL_bin_20_GM001847
   MetaNetX MNXR102203

25. NAD kinase (NADK), EC 2.7.1.23
   ATP + Nicotinamide adenine dinucleotide -> ADP + H+ + Nicotinamide adenine dinucleotide phosphate  (cytosol)
   Genes: CL_bin_20_GM001766
   Rhea 18629, 18630; KEGG R00104; MetaNetX MNXR101882

26. NAD synthase (nh3) (NADS1), EC 6.3.1.5, 6.3.5.1
   ATP + Deamino-NAD+ + Ammonium -> AMP + H+ + Nicotinamide adenine dinucleotide + Diphosphate  (cytosol)
   Genes: CL_bin_20_GM000926
   Rhea 21188, 21189; KEGG R00189; MetaNetX MNXR101897

27. Nicotinamide-nucleotide adenylyltransferase (NMNAT), EC 2.7.7.1, 2.7.7.18
   ATP + H+ + NMN -> Nicotinamide adenine dinucleotide + Diphosphate  (cytosol)
   Genes: CL_bin_20_GM000952
   Rhea 21360, 21361; KEGG R00137; MetaNetX MNXR95841

28. Naphthoate synthase (NPHS), EC 4.1.3.36
   O-Succinylbenzoyl-CoA -> Coenzyme A + 1,4-Dihydroxy-2-naphthoate  (cytosol)
   Rhea 15525, 15526; KEGG R04150; MetaNetX MNXR102012

29. Pantothenate kinase (PNTK), EC 2.7.1.33
   ATP + (R)-Pantothenate -> D-4'-Phosphopantothenate + ADP + H+  (cytosol)
   Rhea 16373, 16374; KEGG R03018; MetaNetX MNXR103050

30. Phosphopantothenoylcysteine decarboxylase (PPCDC), EC 4.1.1.36
   N-((R)-4-Phosphopantothenoyl)-L-cysteine + H+ -> CO2 + Pantetheine 4'-phosphate  (cytosol)
   Rhea 16793, 16794; KEGG R03269; MetaNetX MNXR103098

31. Quinolinate synthase (QULNS), EC 2.5.1.72
   Dihydroxyacetone phosphate + Iminoaspartate -> 2 H2O + Phosphate + Quinolinate  (cytosol)
   Genes: CL_bin_20_GM000222 or CL_bin_20_GM001093
   Rhea 25888, 25889; KEGG R04292; MetaNetX MNXR103400

32. Nicotinate-nucleotide diphosphorylase (carboxylating) (NNDPR), EC 2.4.2.19
   2 H+ + 5-Phospho-alpha-D-ribose 1-diphosphate + Quinolinate -> CO2 + Nicotinate D-ribonucleotide + Diphosphate  (cytosol)
   Genes: CL_bin_20_GM001091
   Rhea 12733, 12734; KEGG R03348; MetaNetX MNXR101980

33. Riboflavin kinase (RBFK), EC 2.7.1.26
   ATP + Riboflavin C17H20N4O6 -> ADP + FMN C17H19N4O9P + H+  (cytosol)
   Rhea 14357, 14358; KEGG R00549; MetaNetX MNXR103429

34. FMN adenylyltransferase (FMNAT), EC 2.7.7.2
   ATP + FMN C17H19N4O9P + H+ -> Flavin adenine dinucleotide oxidized + Diphosphate  (cytosol)
   Rhea 17237, 17238; KEGG R00161; MetaNetX MNXR95501

35. FMN reductase (FMNRx), EC 1.5.1.-, 1.5.1.36, 1.5.1.39, 1.5.1.41, 1.5.1.42
   FMN C17H19N4O9P + H+ + Nicotinamide adenine dinucleotide - reduced -> Reduced FMN + Nicotinamide adenine dinucleotide  (cytosol)
   Genes: CL_bin_20_GM000662
   Rhea 21620, 21621; KEGG R05705; MetaNetX MNXR99607

36. FMN reductase (FMNRx2), EC 1.5.1.-, 1.5.1.38, 1.5.1.39
   FMN C17H19N4O9P + H+ + Nicotinamide adenine dinucleotide phosphate - reduced -> Reduced FMN + Nicotinamide adenine dinucleotide phosphate  (cytosol)
   Genes: CL_bin_20_GM000662
   Rhea 21624, 21625; KEGG R05706; MetaNetX MNXR99597

37. Alanine transaminase (ALATA_L2)
   L-Alanine + Pyridoxal 5'-phosphate -> Pyridoxamine 5'-phosphate + Pyruvate  (cytosol)
   Rhea 30023, 30024; MetaNetX MNXR95699

38. Pyridoxamine 5'-phosphate oxidase (PYAM5PO), EC 1.4.3.5
   H2O + O2 + Pyridoxamine 5'-phosphate -> Hydrogen peroxide + Ammonium + Pyridoxal 5'-phosphate  (cytosol)
   Rhea 15817, 15818; KEGG R00277; MetaNetX MNXR103355

39. 1-deoxy-D-xylulose 5-phosphate synthase (DXPS), EC 2.2.1.7
   Glyceraldehyde 3-phosphate + H+ + Pyruvate -> CO2 + 1-deoxy-D-xylulose 5-phosphate  (cytosol)
   Rhea 12605, 12606; KEGG R05636; MetaNetX MNXR97831

40. Thiazole phosphate synthesis (THZPSN)
   ATP + L-Cysteine + 1-deoxy-D-xylulose 5-phosphate + L-Tyrosine -> 4-Hydroxy-benzyl alcohol + 4-Methyl-5-(2-phosphoethyl)-thiazole + L-Alanine + AMP + CO2 + H2O + H+ + Diphosphate  (cytosol)
   Genes: CL_bin_20_GM001160 and CL_bin_20_GM001713
   MetaNetX MNXR104858

41. Glutamate-1-semialdehyde aminotransferase (G1SAT), EC 5.4.3.8
   L-Glutamate 1-semialdehyde <-> 5-Amino-4-oxopentanoate  (cytosol)
   Genes: CL_bin_20_GM001790
   Rhea 14265, 14266; KEGG R02272; MetaNetX MNXR99850

42. Porphobilinogen synthase (PPBNGS), EC 4.2.1.24
   2 5-Amino-4-oxopentanoate -> 2 H2O + H+ + Porphobilinogen  (cytosol)
   Genes: CL_bin_20_GM001792
   Rhea 24064, 24065; KEGG R00036; MetaNetX MNXR103095

43. Hydroxymethylbilane synthase (HMBS), EC 2.5.1.61, 4.3.1.8
   H2O + 4 Porphobilinogen -> Hydroxymethylbilane + 4 Ammonium  (cytosol)
   Genes: CL_bin_20_GM001789
   Rhea 13185, 13186; KEGG R00084; MetaNetX MNXR100658

44. Uroporphyrinogen-III synthase (UPP3S), EC 4.2.1.75
   Hydroxymethylbilane -> H2O + Uroporphyrinogen III  (cytosol)
   Genes: CL_bin_20_GM000098
   Rhea 18965, 18966; KEGG R03165; MetaNetX MNXR105139

45. Uroporphyrinogen methyltransferase (UPP3MT), EC 2.1.1.107
   2 S-Adenosyl-L-methionine + Uroporphyrinogen III -> 2 S-Adenosyl-L-homocysteine + Dihydrosirohydrochlorin + H+  (cytosol)
   Genes: CL_bin_20_GM000097 and CL_bin_20_GM001794
   Rhea 32459, 32460; KEGG R03194; MetaNetX MNXR105137

46. Sirohydrochlorin dehydrogenase (NAD) (SHCHD2), EC 1.3.1.76
   Dihydrosirohydrochlorin + Nicotinamide adenine dinucleotide -> H+ + Nicotinamide adenine dinucleotide - reduced + Sirohydrochlorin  (cytosol)
   Genes: CL_bin_20_GM000097 and CL_bin_20_GM001794
   Rhea 15613, 15614; KEGG R03947; MetaNetX MNXR104373

47. Sirohydrochlorin ferrochelatase (SHCHF), EC 4.99.1.4
   Fe2+ + Sirohydrochlorin -> 3 H+ + Siroheme  (cytosol)
   Genes: CL_bin_20_GM000097 and CL_bin_20_GM001794
   Rhea 24360, 24361; KEGG R02864; MetaNetX MNXR104375

48. Glutamyl-tRNA reductase (GLUTRR), EC 1.2.1.70
   L-Glutamyl-tRNA(Glu) + H+ + Nicotinamide adenine dinucleotide phosphate - reduced -> L-Glutamate 1-semialdehyde + Nicotinamide adenine dinucleotide phosphate + TRNA (Glu)  (cytosol)
   Genes: CL_bin_20_GM001793
   KEGG R04109; MetaNetX MNXR100294

49. Glutamyl-tRNA synthetase (GLUTRS), EC 6.1.1.17, 6.1.1.24
   ATP + L-Glutamate + TRNA (Glu) -> AMP + L-Glutamyl-tRNA(Glu) + Diphosphate  (cytosol)
   Genes: CL_bin_20_GM001783
   KEGG R05578; MetaNetX MNXR100295